De Novo Triacylglycerol Biosynthesis TG(i-24:0/i-14:0/18:0) (SMP0149877)

Organism: Mus musculus
Category: Metabolite Pathway / Metabolic

Description:
A triglyceride (TG, triacylglycerol, TAG, or triacylglyceride) is an ester derived from glycerol and three fatty acids. Triglycerides are the main constituents of body fat in humans and other animals, as well as vegetable fat. They are also present in the blood to enable the bidirectional transference of adipose fat and blood glucose from the liver, and are a major component of human skin oils. (Wikipedia) De novo biosynthesis of triglycerides is also known as the phosphatidic acid pathway, and it is mainly associated with the liver and adipose tissue. All membrane-localized enzymes are coloured dark green in the image. First, dihydroxyacetone phosphate (or glycerone phosphate) from glycolysis is used by the cytosolic enzyme glycerol-3-phosphate dehydrogenase [NAD(+)] to synthesize sn-glycerol 3-phosphate. Second, the mitochondrial outer membrane enzyme glycerol-3-phosphate acyltransferase esterifies an acyl-group to the sn-1 position of sn-glycerol 3-phosphate to form 1-acyl-sn-glycerol 3-phosphate (lysophosphatidic acid or LPA). The next three steps are localized to the endoplasmic reticulum membrane. The enzyme 1-acyl-sn-glycerol-3-phosphate acyltransferase converts LPA into phosphatidic acid (1,2-diacyl-sn-glycerol 3-phosphate) by esterifying an acyl-group to the sn-2 position of the glycerol backbone. Next, magnesium-dependent phosphatidate phosphatase catalyzes the conversion of phosphatidic acid into diacylglycerol. Last, the enzyme diacylglycerol O-acyltransferase synthesizes triacylglycerol from diacylglycerol and a fatty acyl-CoA.

Proteins:
Glycerol-3-phosphate dehydrogenase [NAD(+)], cytoplasmic (Gpd1, P13707)

Metabolites:
Coenzyme A; DG(i-24:0/i-14:0/0:0); Dihydroxyacetone phosphate; Glycerol 3-phosphate; Hydrogen Ion; Isotetracosanoyl-CoA; Isotetradecanoyl-CoA; LysoPA(i-24:0/0:0); NAD; NADH; PA(i-24:0/i-14:0); Phosphate; Stearoyl-CoA; TG(i-24:0/i-14:0/18:0); Water

Reactions among these elements:
1. Dihydroxyacetone phosphate + NADH => Glycerol 3-phosphate + NAD; enzyme: Glycerol-3-phosphate dehydrogenase [NAD(+)], cytoplasmic (Gpd1)
2. Isotetracosanoyl-CoA + Glycerol 3-phosphate => Coenzyme A + LysoPA(i-24:0/0:0); enzyme: Glycerol-3-phosphate acyltransferase (Gpam)
3. LysoPA(i-24:0/0:0) + Isotetradecanoyl-CoA => Coenzyme A + PA(i-24:0/i-14:0); enzyme: 1-Acyl-sn-glycerol-3-phosphate acyltransferase (Agpat2)
4. PA(i-24:0/i-14:0) + Water => DG(i-24:0/i-14:0/0:0) + Phosphate; enzyme: Phosphatidate phosphatase (Lpin1)
5. DG(i-24:0/i-14:0/0:0) + Stearoyl-CoA => TG(i-24:0/i-14:0/18:0) + Coenzyme A; enzyme: Diacylglycerol O-acyltransferase

References:
PMID 3027100, PMID 3755721, PMID 3015943, PMID 1721057, PMID 16682971, PMID 16141072, PMID 9299423, PMID 14656967, PMID 15367102, PMID 11792863, PMID 11138012, PMID 9789033